Phenylalanine metabolism in Clostridium botulinum
Subsystem of 1491.662 (emmamglass/PATHGENN), a genome-scale metabolic model of Clostridium botulinum. It holds 14 reactions and 22 genes.
The model file names no subsystems; reactions are grouped by the subsystem or pathway that their identifiers have in BiGG, VMH, KEGG or MetaCyc, so a group may be only a fragment of its pathway.
Gene identifiers with a prefix, such as hee:hmeg3_03890, appear to be sequence matches in KEGG and can belong to other species.

1. N-Benzoylglycine amidohydrolase, EC 3.5.1.32
   Hippurate + H2O <-> Glycine + Benzoate  (cytosol)
   Genes: hee:hmeg3_03890 or aak:AA2016_6286

2. Acetaldehyde Dehydrogenase (Acetylating), EC 1.2.1.10
   NAD + CoA + Acetaldehyde <-> NADH + Acetyl-CoA + H+  (cytosol)
   Genes: cbf:CLI_2151 or tex:Teth514_0627 or dsa:Desal_0467 or cby:CLM_0413

3. Succinyl-CoA:acetyl-CoA C-acyltransferase, EC 2.3.1.-, 2.3.1.16, 2.3.1.174
   Acetyl-CoA + Succinyl-CoA <-> 3-Oxoadipyl-CoA + CoA  (cytosol)

4. 3-Hydroxyadipyl-Coa Dehydrogenase, EC 1.1.1.157, 1.1.1.35
   (3S)-3-Hydroxyadipyl-CoA + NAD <-> 3-Oxoadipyl-CoA + NADH + H+  (cytosol)
   Genes: cbo:CBO3201

5. Phenylpropanoate:NAD+ delta2-oxidoreductase, EC 1.3.1.31
   (E)-Cinnamate + NADH + H+ <-> Phenylpropanoate + NAD  (cytosol)
   Genes: cbb:CLD_2412

6. 3-phenylpropanoate,NADH:oxygen oxidoreductase (2,3-hydroxylating), EC 1.14.12.19
   NADH + O2 + H+ + Phenylpropanoate -> cis-3-(3-carboxyethyl)-3,5-cyclohexadiene-1,2-diol + NAD  (cytosol)
   Genes: aman:B6F84_05290

7. Phenylalanine Transaminase, EC 2.6.1.1, 2.6.1.5, 2.6.1.57
   L-Glutamate + Phenylpyruvate <-> 2-Oxoglutarate + L-Phenylalanine  (cytosol)
   Genes: cby:CLM_2691 or pho:PH0771 or cby:CLM_1812 or pbs:Plabr_3956 or mdv:C5Q96_00430 or cbo:CBO1804 or cbo:CBO1014

8. L-Phenylalanine Carboxy-Lyase (Phenylethylamine-Forming), EC 4.1.1.28, 4.1.1.53
   L-Phenylalanine + H+ -> Phenethylamine + CO2  (cytosol)
   Genes: mhey:H2LOC_015010

9. Aminephen-Rxn.P, EC 1.4.3.21, 1.4.3.4, 1.4.3.6
   Phenethylamine + H2O + O2 -> alpha-Tolualdehyde + NH3 + H2O2  (cytosol)
   Genes: cby:CLM_1349

10. Phenylacetaldehyde:NAD+ oxidoreductase, EC 1.2.1.39, 1.2.1.5
   H2O + NAD + alpha-Tolualdehyde <-> NADH + H+ + PACT  (cytosol)

11. 2-phenylacetamide amidohydrolase, EC 3.5.1.4
   2-Phenylacetamide + H2O + H+ <-> PACT + NH3  (cytosol)
   Genes: lagg:B0E33_10030 or vei:Veis_0353

12. Phenylacetate-Coa Ligase, EC 6.2.1.30
   ATP + CoA + PACT -> Phenylacetyl-CoA + PPi + AMP + 2 H+  (cytosol)
   Genes: dba:Dbac_1405

13. trans-Cinnamate,NADH:oxygen oxidoreductase (2,3-hydroxylating), EC 1.14.12.19
   NADH + O2 + H+ + (E)-Cinnamate -> cis-3-(3-Carboxyethenyl)-3,5-cyclohexadiene-1,2-diol + NAD  (cytosol)
   Genes: aman:B6F84_05290

14. Caffeoyl-CoA O-methyltransferase, EC 2.1.1.104
   Caffeoyl-CoA + S-Adenosyl-L-methionine <-> Feruloyl-CoA + S-Adenosyl-homocysteine + H+  (cytosol)
   Genes: bce:BC4378

Genes: cby:CLM_1349, hee:hmeg3_03890, aak:AA2016_6286, cbf:CLI_2151, tex:Teth514_0627, dsa:Desal_0467, cby:CLM_0413, cbb:CLD_2412, cby:CLM_2691, pho:PH0771, cby:CLM_1812, pbs:Plabr_3956, mdv:C5Q96_00430, cbo:CBO1804, cbo:CBO1014, lagg:B0E33_10030, vei:Veis_0353, aman:B6F84_05290, mhey:H2LOC_015010, cbo:CBO3201, bce:BC4378, dba:Dbac_1405